One subsystem of Achromobacter xylosoxidans GCA_900010105.1 (cristalzucsd/Achromobacter_xylosoxidans), a genome-scale metabolic model of Achromobacter xylosoxidans: 10 reactions and 14 genes.
The model file names no subsystems; reactions are grouped by the subsystem or pathway that their identifiers have in BiGG, VMH, KEGG or MetaCyc, so a group may be only a fragment of its pathway.

1. Acetyl-CoA synthetase, EC 6.2.1.1
   Acetate + ATP + CoA -> Acetyl-CoA + Diphosphate + AMP  (cytoplasm)
   Genes: G_CUR74906__46__1 [CUR74906.1] or G_CUR74832__46__1 [CUR74832.1] or G_CUR74642__46__1 [CUR74642.1] or G_CUR80396__46__1 [CUR80396.1]

2. Acetaldehyde dehydrogenase (acetylating), EC 1.2.1.10
   NAD+ + CoA + Acetaldehyde <-> H+ + Acetyl-CoA + NADH  (cytoplasm)
   Genes: G_CUR78493__46__1 [CUR78493.1]

3. Phosphotransacetylase, EC 2.3.1.8
   Acetyl-CoA + Phosphate <-> Acetyl phosphate + CoA  (cytoplasm)
   Genes: G_CUR74775__46__1 [CUR74775.1] or G_CUR79740__46__1 [CUR79740.1] or G_CUR79890__46__1 [CUR79890.1] or G_CUR74775__46__1 [CUR74775.1] or G_CUR79740__46__1 [CUR79740.1] or G_CUR79890__46__1 [CUR79890.1]

4. Acetate kinase, EC 2.7.2.15, 2.7.2.1
   Acetate + ATP <-> Acetyl phosphate + ADP  (cytoplasm)
   Genes: G_CUR79901__46__1 [CUR79901.1] or G_CUR79901__46__1 [CUR79901.1]

5. Pyruvate synthase
   2 Flavodoxin semi oxidized + Pyruvate + CoA <-> 2 Flavodoxin reduced + H+ + Acetyl-CoA + CO2  (cytoplasm)

6. Alcohol dehydrogenase (ethanol), EC 1.1.1.71, 1.1.1.1
   NAD+ + Ethanol <-> H+ + NADH + Acetaldehyde  (cytoplasm)
   Genes: G_CUR78493__46__1 [CUR78493.1] or G_CUR79980__46__1 [CUR79980.1] or G_CUR80953__46__1 [CUR80953.1]

7. Oxaloacetate decarboxylase, EC 4.1.1.3, 1.1.1.38, 1.1.1.40
   H+ + Oxaloacetate -> Pyruvate + CO2  (cytoplasm)
   Genes: G_CUR82811__46__1 [CUR82811.1]

8. Pyruvate formate lyase, EC 2.3.1.54
   Pyruvate + CoA -> Acetyl-CoA + Formate  (cytoplasm)

9. Formate-hydrogen lyase
   H+ + Formate -> Hydrogen + CO2  (cytoplasm)
   Genes: G_CUR75182__46__1 [CUR75182.1] Closed in the default model.

10. D-lactate dehydrogenase, EC 1.1.1.28
   NAD+ + D-Lactate <-> H+ + Pyruvate + NADH  (cytoplasm)
   Genes: G_CUR80411__46__1 [CUR80411.1]

Genes: G_CUR78493__46__1, G_CUR74906__46__1, G_CUR74832__46__1, G_CUR74642__46__1, G_CUR80396__46__1, G_CUR74775__46__1, G_CUR79740__46__1, G_CUR79890__46__1, G_CUR79901__46__1, G_CUR79980__46__1, G_CUR80953__46__1, G_CUR82811__46__1, G_CUR80411__46__1, G_CUR75182__46__1

Subsystem: Pyruvate metabolism